Organism: Prevotella stercorea DSM 18206
Category: Metabolite Pathway / Metabolic
Propagated by homology from SMP0002055

Description
This pathway demonstrate the biosynthesis of thiazole moiety in E.coli K-12 strain and Salmonella enterica serovar Typhimurium. L-Tyrosine is generated from tyrosine biosynthesis. With S-Adenosylmethionine and NADPH, L-Tyrosine can be catalyzed into four different small molecules: 4-methylcatechol, dehydroglycine, 5'-deoxyadenosine and L-methionine as well as NADP by dehydroglycine synthase (encoded by thiH gene). Meanwhile, 1-deoxyxylulose-5-phosphate synthase (encoded by dxs gene) catalyzes pyruvic acid and D-Glyceraldehyde 3-phosphate into 1-Deoxy-D-xylulose 5-phosphate. The final reaction of the pathway is facilitated by thiazole synthase (encoded by thiG and thiH), which require a thiocarboxy-[ThiS-Protein], 1-deoxy-D-xylulose 5-phosphate and 2-iminoacetate to form 2-((2R,5Z)-2-Carboxy-4-methylthiazol-5(2H)-ylidene)ethyl phosphate for Thiamin Diphosphate Biosynthesis, as well as a ThiS sulfur-carrier protein and water.

Pathway: Thiazole Biosynthesis I (SMP0471007)